Pathway: Biosynthesis of secondary metabolites - Vreelandella alkaliphila (part 1 of 3)
KEGG pathway halk01110
Organism: Vreelandella alkaliphila (Prokaryotes > Bacteria > other Gammaproteobacteria > Vreelandella)
Projected from a reference pathway through KEGG orthologs, so not all of it need apply to this organism.
Class: Pathway map

Valine/isoleucine biosynthesis, pyruvate => valine / 2-oxobutanoate => isoleucine (module M00019, complete in this genome):
1. Pyruvate <=> (S)-2-Acetolactate. (S)-2-Acetolactate + CO2 <=> 2 Pyruvate (R00226, EC 2.2.1.6). Catalysed by acetolactate synthase I/II/III large subunit: CUU95_07360, CUU95_08785, CUU95_09075; acetolactate synthase I/III small subunit: CUU95_09080.
2. (S)-2-Acetolactate <=> 3-Hydroxy-3-methyl-2-oxobutanoic acid (R05071, EC 1.1.1.86). Catalysed by ketol-acid reductoisomerase: CUU95_09090.
3. 3-Hydroxy-3-methyl-2-oxobutanoic acid <=> (R)-2,3-Dihydroxy-3-methylbutanoate. (R)-2,3-Dihydroxy-3-methylbutanoate + NADP+ <=> 3-Hydroxy-3-methyl-2-oxobutanoic acid + NADPH + H+ (R04440, EC 1.1.1.86). Catalysed by ketol-acid reductoisomerase: CUU95_09090.
Alternative to steps 2-3: (S)-2-Acetolactate => (R)-2,3-Dihydroxy-3-methylbutanoate. (R)-2,3-Dihydroxy-3-methylbutanoate + NADP+ <=> (S)-2-Acetolactate + NADPH + H+ (R04439, EC 1.1.1.86). Catalysed by ketol-acid reductoisomerase: CUU95_09090.
4. (R)-2,3-Dihydroxy-3-methylbutanoate <=> 3-Methyl-2-oxobutanoic acid. (R)-2,3-Dihydroxy-3-methylbutanoate <=> 3-Methyl-2-oxobutanoic acid + H2O (R04441, EC 4.2.1.9). Catalysed by dihydroxy-acid dehydratase: ilvD (CUU95_11720), CUU95_12325.
5. 3-Methyl-2-oxobutanoic acid <=> L-Valine. L-Valine + 2-Oxoglutarate <=> 3-Methyl-2-oxobutanoic acid + L-Glutamate (R01214, EC 2.6.1.42). Catalysed by branched-chain amino acid aminotransferase: CUU95_02755, CUU95_03175.
6. New starting compound: 2-Oxobutanoate <=> (S)-2-Aceto-2-hydroxybutanoate. Pyruvate + 2-Oxobutanoate <=> (S)-2-Aceto-2-hydroxybutanoate + CO2 (R08648, EC 2.2.1.6). Catalysed by acetolactate synthase I/II/III large subunit: CUU95_07360, CUU95_08785, CUU95_09075; acetolactate synthase I/III small subunit: CUU95_09080.
7. (S)-2-Aceto-2-hydroxybutanoate <=> (R)-3-Hydroxy-3-methyl-2-oxopentanoate (R05069, EC 1.1.1.86). Catalysed by ketol-acid reductoisomerase: CUU95_09090.
8. (R)-3-Hydroxy-3-methyl-2-oxopentanoate <=> (R)-2,3-Dihydroxy-3-methylpentanoate. (R)-2,3-Dihydroxy-3-methylpentanoate + NADP+ <=> (R)-3-Hydroxy-3-methyl-2-oxopentanoate + NADPH + H+ (R05068, EC 1.1.1.86). Catalysed by ketol-acid reductoisomerase: CUU95_09090.
9. (R)-2,3-Dihydroxy-3-methylpentanoate <=> (S)-3-Methyl-2-oxopentanoic acid. (R)-2,3-Dihydroxy-3-methylpentanoate <=> (S)-3-Methyl-2-oxopentanoic acid + H2O (R05070, EC 4.2.1.9). Catalysed by dihydroxy-acid dehydratase: ilvD, CUU95_12325.
10. (S)-3-Methyl-2-oxopentanoic acid <=> L-Isoleucine. L-Isoleucine + 2-Oxoglutarate <=> (S)-3-Methyl-2-oxopentanoic acid + L-Glutamate (R02199, EC 2.6.1.42). Catalysed by branched-chain amino acid aminotransferase: CUU95_02755, CUU95_03175.

Histidine biosynthesis, PRPP => histidine (module M00026, complete in this genome):
1. 5-Phospho-alpha-D-ribose 1-diphosphate <=> 1-(5-Phospho-D-ribosyl)-ATP. 1-(5-Phospho-D-ribosyl)-ATP + Diphosphate <=> ATP + 5-Phospho-alpha-D-ribose 1-diphosphate (R01071, EC 2.4.2.17). Catalysed by ATP phosphoribosyltransferase: CUU95_13435; ATP phosphoribosyltransferase regulatory subunit: CUU95_13220.
2. 1-(5-Phospho-D-ribosyl)-ATP <=> Phosphoribosyl-AMP. 1-(5-Phospho-D-ribosyl)-ATP + H2O <=> Phosphoribosyl-AMP + Diphosphate (R04035, EC 3.6.1.31). Catalysed by phosphoribosyl-ATP pyrophosphohydrolase: CUU95_09540.
3. Phosphoribosyl-AMP <=> 5-(5-Phospho-D-ribosylaminoformimino)-1-(5-phosphoribosyl)-imidazole-4-carboxamide. Phosphoribosyl-AMP + H2O <=> 5-(5-Phospho-D-ribosylaminoformimino)-1-(5-phosphoribosyl)-imidazole-4-carboxamide (R04037, EC 3.5.4.19). Catalysed by phosphoribosyl-AMP cyclohydrolase: CUU95_15355.
4. 5-(5-Phospho-D-ribosylaminoformimino)-1-(5-phosphoribosyl)-imidazole-4-carboxamide <=> N-(5'-Phospho-D-1'-ribulosylformimino)-5-amino-1-(5''-phospho-D-ribosyl)-4-imidazolecarboxamide (R04640, EC 5.3.1.16). Catalysed by phosphoribosylformimino-5-aminoimidazole carboxamide ribotide isomerase: hisA (CUU95_09165).
5. N-(5'-Phospho-D-1'-ribulosylformimino)-5-amino-1-(5''-phospho-D-ribosyl)-4-imidazolecarboxamide <=> D-erythro-1-(Imidazol-4-yl)glycerol 3-phosphate. N-(5'-Phospho-D-1'-ribulosylformimino)-5-amino-1-(5''-phospho-D-ribosyl)-4-imidazolecarboxamide + L-Glutamine <=> D-erythro-1-(Imidazol-4-yl)glycerol 3-phosphate + 1-(5'-Phosphoribosyl)-5-amino-4-imidazolecarboxamide + L-Glutamate (R04558, EC 4.3.2.10). Catalysed by imidazole glycerol-phosphate synthase subunit HisF: CUU95_09160; imidazole glycerol-phosphate synthase subunit HisH: CUU95_09170.
6. D-erythro-1-(Imidazol-4-yl)glycerol 3-phosphate <=> 3-(Imidazol-4-yl)-2-oxopropyl phosphate. D-erythro-1-(Imidazol-4-yl)glycerol 3-phosphate <=> 3-(Imidazol-4-yl)-2-oxopropyl phosphate + H2O (R03457, EC 4.2.1.19). Catalysed by imidazoleglycerol-phosphate dehydratase: CUU95_09175.
7. 3-(Imidazol-4-yl)-2-oxopropyl phosphate <=> L-Histidinol phosphate. L-Histidinol phosphate + 2-Oxoglutarate <=> 3-(Imidazol-4-yl)-2-oxopropyl phosphate + L-Glutamate (R03243, EC 2.6.1.9). Catalysed by histidinol-phosphate aminotransferase: CUU95_02750, CUU95_09120.
8. L-Histidinol phosphate <=> L-Histidinol. L-Histidinol phosphate + H2O <=> L-Histidinol + Orthophosphate (R03013, EC 3.1.3.15). Catalysed by histidinol-phosphatase: CUU95_08130, CUU95_12400.
9. L-Histidinol <=> L-Histidinal. L-Histidinol + NAD+ <=> L-Histidinal + NADH + H+ (R03012, EC 1.1.1.23). Catalysed by histidinol dehydrogenase: hisD (CUU95_13440).
10. L-Histidinal <=> L-Histidine. L-Histidinal + H2O + NAD+ <=> L-Histidine + NADH + H+ (R01163, EC 1.1.1.23). Catalysed by histidinol dehydrogenase: hisD.

Heme biosynthesis, plants and bacteria, glutamate => heme (module M00121, complete in this genome):
1. L-Glutamate <=> L-Glutamyl-tRNA(Glu). tRNA(Glu) + L-Glutamate + ATP <=> L-Glutamyl-tRNA(Glu) + Diphosphate + AMP (R05578, EC 6.1.1.17). Catalysed by glutamyl-tRNA synthetase: CUU95_00985.
2. L-Glutamyl-tRNA(Glu) <=> (S)-4-Amino-5-oxopentanoate. L-Glutamyl-tRNA(Glu) + NADPH + H+ <=> (S)-4-Amino-5-oxopentanoate + tRNA(Glu) + NADP+ (R04109, EC 1.2.1.70). Catalysed by glutamyl-tRNA reductase: CUU95_00300.
3. (S)-4-Amino-5-oxopentanoate <=> 5-Aminolevulinate. 5-Aminolevulinate <=> (S)-4-Amino-5-oxopentanoate (R02272, EC 5.4.3.8). Catalysed by glutamate-1-semialdehyde 2,1-aminomutase: hemL (CUU95_05955).
4. 5-Aminolevulinate <=> Porphobilinogen. 2 5-Aminolevulinate <=> Porphobilinogen + 2 H2O (R00036, EC 4.2.1.24). Catalysed by porphobilinogen synthase: CUU95_09515.
5. Porphobilinogen <=> Hydroxymethylbilane. 4 Porphobilinogen + H2O <=> Hydroxymethylbilane + 4 Ammonia (R00084, EC 2.5.1.61). Catalysed by hydroxymethylbilane synthase: CUU95_06460.
6. Hydroxymethylbilane <=> Uroporphyrinogen III. Hydroxymethylbilane <=> Uroporphyrinogen III + H2O (R03165, EC 4.2.1.75). Catalysed by uroporphyrinogen-III synthase: CUU95_06455.
7. Uroporphyrinogen III <=> Coproporphyrinogen III. Uroporphyrinogen III <=> Coproporphyrinogen III + 4 CO2 (R03197, EC 4.1.1.37). Catalysed by uroporphyrinogen decarboxylase: CUU95_06890.
8. Coproporphyrinogen III <=> Protoporphyrinogen IX. Coproporphyrinogen III + Oxygen <=> Protoporphyrinogen IX + 2 CO2 + 2 H2O (R03220, EC 1.3.3.3). Catalysed by coproporphyrinogen III oxidase: CUU95_02945. Alternatively: Coproporphyrinogen III + 2 S-Adenosyl-L-methionine <=> Protoporphyrinogen IX + 2 CO2 + 2 L-Methionine + 2 5'-Deoxyadenosine (R06895, EC 1.3.98.3). Catalysed by oxygen-independent coproporphyrinogen III oxidase: hemN (CUU95_09940).
9. Protoporphyrinogen IX => Protoporphyrin. Protoporphyrinogen IX + 3 Acceptor <=> Protoporphyrin + 3 Reduced acceptor (R12605, EC 1.3.99.-). Catalysed by protoporphyrinogen IX oxidase: CUU95_05965, CUU95_17490.
10. Protoporphyrin <=> Heme. Protoporphyrin + Fe2+ <=> Heme + 2 H+ (R00310, EC 4.98.1.1). Catalysed by protoporphyrin/coproporphyrin ferrochelatase: CUU95_11975.

Riboflavin biosynthesis, plants and bacteria, GTP => riboflavin/FMN/FAD (module M00125, complete in this genome):
1. GTP <=> 2,5-Diamino-6-(5-phospho-D-ribosylamino)pyrimidin-4(3H)-one. GTP + 4 H2O <=> Formate + 2,5-Diamino-6-(5-phospho-D-ribosylamino)pyrimidin-4(3H)-one + 2 Orthophosphate (R00425, EC 3.5.4.25). Catalysed by GTP cyclohydrolase II: CUU95_01300, ribA (CUU95_06895); 3,4-dihydroxy 2-butanone 4-phosphate synthase / GTP cyclohydrolase II: ribB (CUU95_12285).
2. 2,5-Diamino-6-(5-phospho-D-ribosylamino)pyrimidin-4(3H)-one <=> 5-Amino-6-(5'-phosphoribosylamino)uracil. 2,5-Diamino-6-(5-phospho-D-ribosylamino)pyrimidin-4(3H)-one + H2O <=> 5-Amino-6-(5'-phosphoribosylamino)uracil + Ammonia (R03459, EC 3.5.4.26). Catalysed by diaminohydroxyphosphoribosylaminopyrimidine deaminase / 5-amino-6-(5-phosphoribosylamino)uracil reductase: ribD (CUU95_12280).
3. 5-Amino-6-(5'-phosphoribosylamino)uracil <=> 5-Amino-6-(5'-phospho-D-ribitylamino)uracil. 5-Amino-6-(5'-phospho-D-ribitylamino)uracil + NADP+ <=> 5-Amino-6-(5'-phosphoribosylamino)uracil + NADPH + H+ (R03458, EC 1.1.1.193). Catalysed by diaminohydroxyphosphoribosylaminopyrimidine deaminase / 5-amino-6-(5-phosphoribosylamino)uracil reductase: ribD.
4. 5-Amino-6-(5'-phospho-D-ribitylamino)uracil <=> 5-Amino-6-(1-D-ribitylamino)uracil. 5-Amino-6-(5'-phospho-D-ribitylamino)uracil + H2O <=> 5-Amino-6-(1-D-ribitylamino)uracil + Orthophosphate (R07280, EC 3.1.3.104). Catalysed by FMN hydrolase / 5-amino-6-(5-phospho-D-ribitylamino)uracil phosphatase: CUU95_06500.
5. New starting compound: D-Ribulose 5-phosphate <=> L-3,4-Dihydroxybutan-2-one 4-phosphate. D-Ribulose 5-phosphate <=> L-3,4-Dihydroxybutan-2-one 4-phosphate + Formate (R07281, EC 4.1.99.12). Catalysed by 3,4-dihydroxy 2-butanone 4-phosphate synthase / GTP cyclohydrolase II: ribB.
6. 5-Amino-6-(1-D-ribitylamino)uracil + L-3,4-Dihydroxybutan-2-one 4-phosphate <=> 6,7-Dimethyl-8-(D-ribityl)lumazine. 5-Amino-6-(1-D-ribitylamino)uracil + L-3,4-Dihydroxybutan-2-one 4-phosphate <=> 6,7-Dimethyl-8-(D-ribityl)lumazine + 2 H2O + Orthophosphate (R04457, EC 2.5.1.78). Catalysed by 6,7-dimethyl-8-ribityllumazine synthase: CUU95_08530, CUU95_12290.
7. 6,7-Dimethyl-8-(D-ribityl)lumazine <=> Riboflavin. 2 6,7-Dimethyl-8-(D-ribityl)lumazine <=> Riboflavin + 5-Amino-6-(1-D-ribitylamino)uracil (R00066, EC 2.5.1.9). Catalysed by riboflavin synthase: CUU95_16205.
8. Riboflavin <=> FMN. ATP + Riboflavin <=> ADP + FMN (R00549, EC 2.7.1.26). Catalysed by riboflavin kinase / FMN adenylyltransferase: CUU95_08965.
9. FMN <=> FAD. ATP + FMN <=> Diphosphate + FAD (R00161, EC 2.7.7.2). Catalysed by riboflavin kinase / FMN adenylyltransferase: CUU95_08965.

Ubiquinone biosynthesis, prokaryotes, chorismate (+ polyprenyl-PP) => ubiquinol (module M00117, complete in this genome):
1. Chorismate <=> 4-Hydroxybenzoate. 4-Hydroxybenzoate + Pyruvate <=> Chorismate (R01302, EC 4.1.3.40). Catalysed by chorismate lyase: CUU95_06280.
2. 4-Hydroxybenzoate + all-trans-Polyprenyl diphosphate <=> 4-Hydroxy-3-polyprenylbenzoate. all-trans-Polyprenyl diphosphate + 4-Hydroxybenzoate <=> 4-Hydroxy-3-polyprenylbenzoate + Diphosphate (R05000, EC 2.5.1.39). Catalysed by 4-hydroxybenzoate polyprenyltransferase: ubiA (CUU95_06285).
3. 4-Hydroxy-3-polyprenylbenzoate <=> 2-Polyprenylphenol. 2-Polyprenylphenol + CO2 <=> 4-Hydroxy-3-polyprenylbenzoate (R04985, EC 4.1.1.98). Catalysed by 4-hydroxy-3-polyprenylbenzoate decarboxylase: CUU95_03295; flavin prenyltransferase: CUU95_16675.
4. 2-Polyprenylphenol <=> 2-Polyprenyl-6-hydroxyphenol. 2-Polyprenylphenol + NADPH + H+ + Oxygen <=> 2-Polyprenyl-6-hydroxyphenol + NADP+ + H2O (R08768, EC 1.14.13.240). Catalysed by 2-polyprenylphenol 6-hydroxylase: CUU95_05745.
5. 2-Polyprenyl-6-hydroxyphenol <=> 2-Polyprenyl-6-methoxyphenol. 2-Polyprenyl-6-hydroxyphenol + S-Adenosyl-L-methionine <=> 2-Polyprenyl-6-methoxyphenol + S-Adenosyl-L-homocysteine (R08769, EC 2.1.1.222). Catalysed by 2-polyprenyl-6-hydroxyphenyl methylase / 3-demethylubiquinone-9 3-methyltransferase: CUU95_15270.
6. 2-Polyprenyl-6-methoxyphenol <=> 2-Methoxy-6-all-trans-polyprenyl-1,4-benzoquinol. 2-Polyprenyl-6-methoxyphenol + Oxygen <=> 2-Methoxy-6-all-trans-polyprenyl-1,4-benzoquinol + H2O (R12658, EC 1.14.13.-). Catalysed by 2-octaprenyl-6-methoxyphenol hydroxylase: CUU95_05750.
7. 2-Methoxy-6-all-trans-polyprenyl-1,4-benzoquinol <=> 5-Methoxy-2-methyl-3-(all-trans-polyprenyl)benzene-1,4-diol. S-Adenosyl-L-methionine + 2-Methoxy-6-all-trans-polyprenyl-1,4-benzoquinol <=> S-Adenosyl-L-homocysteine + 5-Methoxy-2-methyl-3-(all-trans-polyprenyl)benzene-1,4-diol (R09737, EC 2.1.1.201). Catalysed by demethylmenaquinone methyltransferase / 2-methoxy-6-polyprenyl-1,4-benzoquinol methylase: CUU95_09555.
8. 5-Methoxy-2-methyl-3-(all-trans-polyprenyl)benzene-1,4-diol <=> 3-Demethylubiquinol. 5-Methoxy-2-methyl-3-(all-trans-polyprenyl)benzene-1,4-diol + Reduced acceptor + Oxygen <=> 3-Demethylubiquinol + Acceptor + H2O (R12067, EC 1.14.99.60). Catalysed by 3-demethoxyubiquinol 3-hydroxylase: CUU95_02580.
9. 3-Demethylubiquinol <=> Ubiquinol. S-Adenosyl-L-methionine + 3-Demethylubiquinol <=> S-Adenosyl-L-homocysteine + Ubiquinol (R12657, EC 2.1.1.64). Catalysed by 2-polyprenyl-6-hydroxyphenyl methylase / 3-demethylubiquinone-9 3-methyltransferase: CUU95_15270.

Shikimate pathway, phosphoenolpyruvate + erythrose-4P => chorismate (module M00022, complete in this genome):
1. Phosphoenolpyruvate + D-Erythrose 4-phosphate <=> 2-Dehydro-3-deoxy-D-arabino-heptonate 7-phosphate. Phosphoenolpyruvate + D-Erythrose 4-phosphate + H2O <=> 2-Dehydro-3-deoxy-D-arabino-heptonate 7-phosphate + Orthophosphate (R01826, EC 2.5.1.54). Catalysed by 3-deoxy-7-phosphoheptulonate synthase: CUU95_03285, CUU95_13885.
2. 2-Dehydro-3-deoxy-D-arabino-heptonate 7-phosphate <=> 3-Dehydroquinate. 2-Dehydro-3-deoxy-D-arabino-heptonate 7-phosphate <=> 3-Dehydroquinate + Orthophosphate (R03083, EC 4.2.3.4). Catalysed by 3-dehydroquinate synthase: CUU95_02475.
3. 3-Dehydroquinate <=> 3-Dehydroshikimate. 3-Dehydroquinate <=> 3-Dehydroshikimate + H2O (R03084, EC 4.2.1.10). Catalysed by 3-dehydroquinate dehydratase II: aroQ (CUU95_07440).
4. 3-Dehydroshikimate <=> Shikimate. Shikimate + NADP+ <=> 3-Dehydroshikimate + NADPH + H+ (R02413, EC 1.1.1.25). Catalysed by shikimate dehydrogenase: CUU95_02940.
5. Shikimate <=> Shikimate 3-phosphate. ATP + Shikimate <=> ADP + Shikimate 3-phosphate (R02412, EC 2.7.1.71). Catalysed by shikimate kinase: CUU95_02480.
6. Shikimate 3-phosphate <=> 5-O-(1-Carboxyvinyl)-3-phosphoshikimate. Phosphoenolpyruvate + Shikimate 3-phosphate <=> Orthophosphate + 5-O-(1-Carboxyvinyl)-3-phosphoshikimate (R03460, EC 2.5.1.19). Catalysed by cyclohexadieny/prephenate dehydrogenase / 3-phosphoshikimate 1-carboxyvinyltransferase: CUU95_14875.
7. 5-O-(1-Carboxyvinyl)-3-phosphoshikimate <=> Chorismate. 5-O-(1-Carboxyvinyl)-3-phosphoshikimate <=> Chorismate + Orthophosphate (R01714, EC 4.2.3.5). Catalysed by chorismate synthase: CUU95_00485.

Tryptophan biosynthesis, chorismate => tryptophan (module M00023, complete in this genome):
1. Chorismate <=> Anthranilate. Chorismate + Ammonia <=> Anthranilate + Pyruvate + H2O (R00985, EC 4.1.3.27). Catalysed by anthranilate synthase component I: CUU95_13995; anthranilate synthase component II: CUU95_13990, CUU95_18115. Alternatively: Chorismate + L-Glutamine <=> Anthranilate + Pyruvate + L-Glutamate (R00986, EC 4.1.3.27). Catalysed by anthranilate synthase component I: CUU95_13995; anthranilate synthase component II: CUU95_13990, CUU95_18115.
2. Anthranilate <=> N-(5-Phospho-D-ribosyl)anthranilate. N-(5-Phospho-D-ribosyl)anthranilate + Diphosphate <=> Anthranilate + 5-Phospho-alpha-D-ribose 1-diphosphate (R01073, EC 2.4.2.18). Catalysed by anthranilate phosphoribosyltransferase: trpD (CUU95_18110).
3. N-(5-Phospho-D-ribosyl)anthranilate <=> 1-(2-Carboxyphenylamino)-1-deoxy-D-ribulose 5-phosphate (R03509, EC 5.3.1.24). Catalysed by phosphoribosylanthranilate isomerase: CUU95_16370.
4. 1-(2-Carboxyphenylamino)-1-deoxy-D-ribulose 5-phosphate <=> Indoleglycerol phosphate. 1-(2-Carboxyphenylamino)-1-deoxy-D-ribulose 5-phosphate <=> Indoleglycerol phosphate + CO2 + H2O (R03508, EC 4.1.1.48). Catalysed by indole-3-glycerol phosphate synthase: CUU95_18105.
5. Indoleglycerol phosphate <=> L-Tryptophan. L-Serine + Indoleglycerol phosphate <=> L-Tryptophan + D-Glyceraldehyde 3-phosphate + H2O (R02722, EC 4.2.1.20). Catalysed by tryptophan synthase alpha chain: CUU95_11550, CUU95_16360; tryptophan synthase beta chain: trpB (CUU95_11545), trpB (CUU95_16365).

Glyoxylate cycle (module M00012, complete in this genome):
1. Acetyl-CoA + Oxaloacetate <=> Citrate. Citrate + CoA <=> Acetyl-CoA + H2O + Oxaloacetate (R00351, EC 2.3.3.1, 2.3.3.5). Catalysed by citrate synthase: gltA (CUU95_00965); 2-methylcitrate synthase: CUU95_18040.
2. Citrate <=> cis-Aconitate. Citrate <=> cis-Aconitate + H2O (R01325, EC 4.2.1.3). Catalysed by aconitate hydratase 2 / 2-methylisocitrate dehydratase: acnB (CUU95_16095); aconitate hydratase A / 2-methylisocitrate dehydratase: acnA (CUU95_09025).
3. cis-Aconitate <=> Isocitrate. Isocitrate <=> cis-Aconitate + H2O (R01900, EC 4.2.1.3). Catalysed by aconitate hydratase 2 / 2-methylisocitrate dehydratase: acnB; aconitate hydratase A / 2-methylisocitrate dehydratase: acnA.
4. Isocitrate <=> Glyoxylate. Isocitrate <=> Succinate + Glyoxylate (R00479, EC 4.1.3.1). Catalysed by isocitrate/methylisocitrate lyase: CUU95_00775.
5. Acetyl-CoA + Glyoxylate <=> (S)-Malate. (S)-Malate + CoA <=> Acetyl-CoA + H2O + Glyoxylate (R00472, EC 2.3.3.9). Catalysed by malate synthase: CUU95_06645.
6. (S)-Malate <=> Oxaloacetate. (S)-Malate + NAD+ <=> Oxaloacetate + NADH + H+ (R00342, EC 1.1.1.37). Catalysed by malate dehydrogenase: CUU95_12395.

Threonine biosynthesis, aspartate => homoserine => threonine (module M00018, complete in this genome):
1. L-Aspartate <=> 4-Phospho-L-aspartate. ATP + L-Aspartate <=> ADP + 4-Phospho-L-aspartate (R00480, EC 2.7.2.4). Catalysed by aspartate kinase: CUU95_02390.
2. 4-Phospho-L-aspartate <=> L-Aspartate 4-semialdehyde. L-Aspartate 4-semialdehyde + Orthophosphate + NADP+ <=> 4-Phospho-L-aspartate + NADPH + H+ (R02291, EC 1.2.1.11). Catalysed by aspartate-semialdehyde dehydrogenase: asd (CUU95_16385).
3. L-Aspartate 4-semialdehyde <=> L-Homoserine. L-Homoserine + NAD+ <=> L-Aspartate 4-semialdehyde + NADH + H+ (R01773, EC 1.1.1.3). Catalysed by homoserine dehydrogenase: CUU95_03650. Alternatively: L-Homoserine + NADP+ <=> L-Aspartate 4-semialdehyde + NADPH + H+ (R01775, EC 1.1.1.3). Catalysed by homoserine dehydrogenase: CUU95_03650.
4. L-Homoserine <=> O-Phospho-L-homoserine. ATP + L-Homoserine <=> ADP + O-Phospho-L-homoserine (R01771, EC 2.7.1.39). Catalysed by homoserine kinase type II: CUU95_09250.
5. O-Phospho-L-homoserine <=> L-Threonine. O-Phospho-L-homoserine + H2O <=> L-Threonine + Orthophosphate (R01466, EC 4.2.3.1). Catalysed by threonine synthase: CUU95_03645.

Pantothenate biosynthesis, valine/L-aspartate => pantothenate (module M00119, complete in this genome):
1. L-Valine <=> 3-Methyl-2-oxobutanoic acid. Reaction R01214 (CUU95_02755, CUU95_03175), as in step 5 of module M00019.
2. 3-Methyl-2-oxobutanoic acid <=> 2-Dehydropantoate. 5,10-Methylenetetrahydrofolate + 3-Methyl-2-oxobutanoic acid + H2O <=> Tetrahydrofolate + 2-Dehydropantoate (R01226, EC 2.1.2.11). Catalysed by 3-methyl-2-oxobutanoate hydroxymethyltransferase: panB (CUU95_04150).
3. 2-Dehydropantoate <=> (R)-Pantoate. (R)-Pantoate + NADP+ <=> 2-Dehydropantoate + NADPH + H+ (R02472, EC 1.1.1.169). Catalysed by 2-dehydropantoate 2-reductase: CUU95_14100.
4. New starting compound: L-Aspartate <=> beta-Alanine. L-Aspartate <=> beta-Alanine + CO2 (R00489, EC 4.1.1.11, 4.1.1.15). Catalysed by aspartate 1-decarboxylase: CUU95_04160; glutamate decarboxylase: CUU95_09495.
5. (R)-Pantoate + beta-Alanine <=> Pantothenate. ATP + (R)-Pantoate + beta-Alanine <=> AMP + Diphosphate + Pantothenate (R02473, EC 6.3.2.1). Catalysed by pantoate--beta-alanine ligase: CUU95_04155.

Leucine biosynthesis, 2-oxoisovalerate => 2-oxoisocaproate (module M00432, complete in this genome):
1. 3-Methyl-2-oxobutanoic acid + Acetyl-CoA <=> alpha-Isopropylmalate. alpha-Isopropylmalate + CoA <=> Acetyl-CoA + 3-Methyl-2-oxobutanoic acid + H2O (R01213, EC 2.3.3.13). Catalysed by 2-isopropylmalate synthase: CUU95_10455, leuA (CUU95_13130).
2. alpha-Isopropylmalate <=> (2R,3S)-3-Isopropylmalate. alpha-Isopropylmalate <=> 2-Isopropylmaleate + H2O (R03968, EC 4.2.1.33). Catalysed by 3-isopropylmalate/(R)-2-methylmalate dehydratase large subunit: leuC (CUU95_16400); 3-isopropylmalate/(R)-2-methylmalate dehydratase small subunit: leuD (CUU95_16395). Then: (2R,3S)-3-Isopropylmalate <=> 2-Isopropylmaleate + H2O (R04001, EC 4.2.1.33). Catalysed by 3-isopropylmalate/(R)-2-methylmalate dehydratase large subunit: leuC; 3-isopropylmalate/(R)-2-methylmalate dehydratase small subunit: leuD.
3. (2R,3S)-3-Isopropylmalate => 4-Methyl-2-oxopentanoate. (2R,3S)-3-Isopropylmalate + NAD+ <=> (2S)-2-Isopropyl-3-oxosuccinate + NADH + H+ (R04426, EC 1.1.1.85). Catalysed by 3-isopropylmalate dehydrogenase: leuB (CUU95_16390). Then: 4-Methyl-2-oxopentanoate + CO2 <=> (2S)-2-Isopropyl-3-oxosuccinate (R01652). Non-enzymatic.

dTDP-L-Rha biosynthesis, Glc-1P => dTDP-L-Rha (module M00793, complete in this genome):
1. D-Glucose 1-phosphate <=> dTDP-glucose. dTTP + D-Glucose 1-phosphate <=> Diphosphate + dTDP-glucose (R02328, EC 2.7.7.24). Catalysed by glucose-1-phosphate thymidylyltransferase: rfbA (CUU95_12545).
2. dTDP-glucose <=> dTDP-4-oxo-6-deoxy-D-glucose. dTDP-glucose <=> dTDP-4-oxo-6-deoxy-D-glucose + H2O (R06513, EC 4.2.1.46). Catalysed by dTDP-glucose 4,6-dehydratase: rfbB (CUU95_12530).
3. dTDP-4-oxo-6-deoxy-D-glucose <=> dTDP-4-dehydro-beta-L-rhamnose (R06514, EC 5.1.3.13). Catalysed by dTDP-4-dehydrorhamnose 3,5-epimerase: rfbC (CUU95_02405), rfbC (CUU95_12560).
4. dTDP-4-dehydro-beta-L-rhamnose <=> dTDP-L-rhamnose. dTDP-L-rhamnose + NADP+ <=> dTDP-4-dehydro-beta-L-rhamnose + NADPH + H+ (R02777, EC 1.1.1.133). Catalysed by dTDP-4-dehydrorhamnose reductase: CUU95_05195, rfbD (CUU95_12535).

C5 isoprenoid biosynthesis, non-mevalonate pathway (module M00096, partly present):
1. D-Glyceraldehyde 3-phosphate + Pyruvate <=> 1-Deoxy-D-xylulose 5-phosphate. Pyruvate + D-Glyceraldehyde 3-phosphate <=> 1-Deoxy-D-xylulose 5-phosphate + CO2 (R05636, EC 2.2.1.7). Catalysed by 1-deoxy-D-xylulose-5-phosphate synthase: CUU95_06925.
2. 1-Deoxy-D-xylulose 5-phosphate <=> 2-C-Methyl-D-erythritol 4-phosphate. 2-C-Methyl-D-erythritol 4-phosphate + NADP+ <=> 1-Deoxy-D-xylulose 5-phosphate + NADPH + H+ (R05688, EC 1.1.1.267). Catalysed by 1-deoxy-D-xylulose-5-phosphate reductoisomerase: CUU95_03365.
3. 2-C-Methyl-D-erythritol 4-phosphate <=> 4-(Cytidine 5'-diphospho)-2-C-methyl-D-erythritol. 2-C-Methyl-D-erythritol 4-phosphate + CTP <=> 4-(Cytidine 5'-diphospho)-2-C-methyl-D-erythritol + Diphosphate (R05633, EC 2.7.7.60). Catalysed by 2-C-methyl-D-erythritol 4-phosphate cytidylyltransferase: CUU95_10490.
4. 4-(Cytidine 5'-diphospho)-2-C-methyl-D-erythritol <=> 2-Phospho-4-(cytidine 5'-diphospho)-2-C-methyl-D-erythritol. 4-(Cytidine 5'-diphospho)-2-C-methyl-D-erythritol + ATP <=> 2-Phospho-4-(cytidine 5'-diphospho)-2-C-methyl-D-erythritol + ADP (R05634, EC 2.7.1.148). Catalysed by 4-diphosphocytidyl-2-C-methyl-D-erythritol kinase: CUU95_00315.
5. 2-Phospho-4-(cytidine 5'-diphospho)-2-C-methyl-D-erythritol <=> 2-C-Methyl-D-erythritol 2,4-cyclodiphosphate. 2-Phospho-4-(cytidine 5'-diphospho)-2-C-methyl-D-erythritol <=> 2-C-Methyl-D-erythritol 2,4-cyclodiphosphate + CMP (R05637, EC 4.6.1.12). Catalysed by 2-C-methyl-D-erythritol 2,4-cyclodiphosphate synthase: CUU95_10495.
6. 2-C-Methyl-D-erythritol 2,4-cyclodiphosphate <=> 1-Hydroxy-2-methyl-2-butenyl 4-diphosphate. 2-C-Methyl-D-erythritol 2,4-cyclodiphosphate + 2 Reduced ferredoxin <=> 1-Hydroxy-2-methyl-2-butenyl 4-diphosphate + H2O + 2 Oxidized ferredoxin (R08689, EC 1.17.7.1). Catalysed by (E)-4-hydroxy-3-methylbut-2-enyl-diphosphate synthase: CUU95_02895. Alternatively: 1-Hydroxy-2-methyl-2-butenyl 4-diphosphate + H2O + Oxidized flavodoxin <=> 2-C-Methyl-D-erythritol 2,4-cyclodiphosphate + Reduced flavodoxin (R10859, EC 1.17.7.3). Catalysed by (E)-4-hydroxy-3-methylbut-2-enyl-diphosphate synthase: CUU95_02895.
7. 1-Hydroxy-2-methyl-2-butenyl 4-diphosphate <=> Isopentenyl diphosphate. 1-Hydroxy-2-methyl-2-butenyl 4-diphosphate + 2 Reduced ferredoxin + 2 H+ <=> Isopentenyl diphosphate + 2 Oxidized ferredoxin + H2O (R05884, EC 1.17.7.4). Catalysed by 4-hydroxy-3-methylbut-2-en-1-yl diphosphate reductase: CUU95_08985.
8. Isopentenyl diphosphate <=> Dimethylallyl diphosphate. Reaction R01123. No gene is listed for this step.
